Lipids in Clostridium sporosphaeroides DSM 1294 VPI 4527
Subsystem of EMBL GEMs Clostridium sporosphaeroides DSM 1294 VPI 4527, a genome-scale metabolic model of Clostridium sporosphaeroides DSM 1294 VPI 4527. It holds 4 reactions and 2 genes.
The model file names no subsystems; reactions are grouped by the subsystem or pathway that their identifiers have in BiGG, VMH, KEGG or MetaCyc, so a group may be only a fragment of its pathway.

1. Acetyl CoA C acyltransferase  decanoyl CoA, EC 2.3.1.16
   Acetyl-CoA + Decanoyl CoA <-> 3-Oxododecanoyl-CoA + Coenzyme A  (cytosol)

2. Acetyl CoA C acyltransferase  dodecanoyl CoA
   Acetyl-CoA + Dodecanoyl CoA n C120CoA <-> 3-Oxotetradecanoyl-CoA + Coenzyme A  (cytosol)

3. Acyl CoA dehydrogenase  decanoyl CoA, EC 1.1.1, 1.3.99.3
   Nicotinamide adenine dinucleotide + Decanoyl CoA <-> Trans-Dec-2-enoyl-CoA + H+ + Nicotinamide adenine dinucleotide - reduced  (cytosol)
   Genes: WP_020072663.1 or WP_020074514.1

4. Acyl CoA dehydrogenase  dodecanoyl CoA
   Nicotinamide adenine dinucleotide + Dodecanoyl CoA n C120CoA <-> H+ + Nicotinamide adenine dinucleotide - reduced + Trans Dodec 2 enoyl CoA  (cytosol)
   Genes: WP_020072663.1 or WP_020074514.1